Tyrosine metabolism in Enterococcus faecalis V583
Subsystem of AGORA2 Enterococcus faecalis V583, a genome-scale metabolic model of Enterococcus faecalis V583, version 2.01. It holds 5 reactions and 5 genes.

1. 3-Hydroxy-L-Tyrosine Carboxy-Lyase, EC 4.1.1.28
   L-dopa + H+ → CO2 + Dopamine  (cytosol)
   Genes: 226185.9.582.peg

2. prephenate dehydrogenase, EC 1.3.1.12
   NAD+ + Prephenate → 3-(4-hydroxyphenyl)pyruvate + CO2 + NADH  (cytosol)
   Genes: 226185.9.1469_15.peg

3. Tyrosine Transaminase, EC 2.6.1.1, 2.6.1.5, 2.6.1.57, 2.6.1.9
   2-Oxoglutarate + L-tyrosine ⇌ 3-(4-hydroxyphenyl)pyruvate + L-glutamate  (cytosol)
   Genes: 226185.9.2220_21.peg or 226185.9.826_21.peg

4. PrephenateNADP+ oxidoreductase(decarboxylating), EC 1.3.1.13
   NADP+ + Prephenate → 3-(4-hydroxyphenyl)pyruvate + CO2 + NADPH  (cytosol)
   Genes: 6666666.59017.peg.1506

5. L-Tyrosine Carboxy-Lyase, EC 4.1.1.25, 4.1.1.28
   H+ + L-tyrosine → CO2 + Tyramine  (cytosol)
   Genes: 226185.9.582.peg

Genes: 226185.9.582.peg, 226185.9.1469_15.peg, 6666666.59017.peg.1506, 226185.9.2220_21.peg, 226185.9.826_21.peg